Nicotinate and nicotinamide metabolism in Pseudomonas denitrificans ATCC 13867
Subsystem of Path2Models BMID000000142055, a genome-scale metabolic model of Pseudomonas denitrificans ATCC 13867. It holds 16 reactions and 14 genes.
The model assigns no subsystems; reactions are grouped by the KEGG pathway of their KEGG reaction, so a group may be only a fragment of its pathway. Arrows are two-way because the pipeline did not curate directions.

1. L-aspartate:oxygen oxidoreductase, EC 1.4.3.16
   H(+) + hydrogen peroxide + Iminoaspartate <-> dioxygen + L-aspartate(1-)  (intracellular)
   Genes: H681_06695

2. L-aspartate:NADP+ oxidoreductase (deaminating), EC 1.4.1.21
   H(+) + H(+) + Iminoaspartate + NADPH <-> L-aspartate(1-) + NADP(+)  (intracellular)
   Genes: H681_06695

3. L-aspartate:NAD+ oxidoreductase (deaminating), EC 1.4.1.21
   H(+) + H(+) + NADH(2-) + Iminoaspartate <-> L-aspartate(1-) + NAD(+)  (intracellular)
   Genes: H681_06695

4. deamido-NAD+:ammonia ligase (AMP-forming), EC 6.3.1.5, 6.3.5.1
   H(+) + diphosphate(3-) + AMP + NAD(+) <-> NH4(+) + ATP + deamido-NAD(2-)  (intracellular)
   Genes: H681_22005

5. Deamino-NAD+ nucleotidohydrolase, EC 3.6.1.22, 3.6.1.9
   H2O + deamido-NAD(2-) <-> 2 H(+) + AMP + nicotinate beta-D-ribonucleotide  (intracellular)
   Genes: H681_10890

6. Nicotinate-nucleotide:pyrophosphate phosphoribosyltransferase (carboxylating), EC 2.4.2.19
   2 H(+) + 5-phosphoribosyl diphosphate + quinolinate(2-) <-> diphosphate(3-) + CO(2) + nicotinate beta-D-ribonucleotide  (intracellular)
   Genes: H681_04965

7. Nicotinate D-ribonucleotide phosphohydrolase, EC 3.1.3.5
   nicotinate beta-D-ribonucleotide + H2O <-> beta-D-ribosylnicotinate + phosphate  (intracellular)
   Genes: H681_07710 or H681_10525

8. ATP:nicotinamide-nucleotide adenylyltransferase, EC 2.7.7.1, 2.7.7.18
   H(+) + nicotinate beta-D-ribonucleotide + ATP <-> diphosphate(3-) + deamido-NAD(2-)  (intracellular)
   Genes: H681_03275

9. Deamido-NAD+:L-glutamine amido-ligase (AMP-forming), EC 6.3.1.5, 6.3.5.1
   H2O + ATP + deamido-NAD(2-) + L-glutamine zwitterion <-> H(+) + diphosphate(3-) + AMP + NAD(+) + L-glutamate  (intracellular)
   Genes: H681_22005

10. NAD+ phosphohydrolase, EC 3.6.1.22, 3.6.1.9, 6.5.1.2
   H2O + NAD(+) <-> 2 H(+) + AMP + beta-nicotinamide D-ribonucleotide  (intracellular)
   Genes: H681_10890

11. ATP:nicotinamide-nucleotide adenylyltransferase, EC 2.7.7.1, 2.7.7.18
   H(+) + ATP + beta-nicotinamide D-ribonucleotide <-> diphosphate(3-) + NAD(+)  (intracellular)
   Genes: H681_03275

12. ATP:NAD+ 2'-phosphotransferase, EC 2.7.1.23
   H(+) + NADP(+) + ADP <-> ATP + NAD(+)  (intracellular)
   Genes: H681_16605 or H681_00625 or H681_00630 or H681_00635 or H681_16170

13. NADPH:NAD+ oxidoreductase, EC 1.6.1.1, 1.6.1.2
   NADPH + NAD(+) <-> NADH(2-) + NADP(+)  (intracellular)
   Genes: H681_16170 or H681_00625 or H681_00630 or H681_00635 or H681_16605

14. Nicotinate D-ribonucleotide:diphosphate phosphoribosyltransferase, EC 2.4.2.11
   H(+) + nicotinate + 5-phosphoribosyl diphosphate <-> diphosphate(3-) + nicotinate beta-D-ribonucleotide  (intracellular)
   Genes: H681_05800

15. Nicotinamide ribonucleotide phosphohydrolase, EC 3.1.3.5
   H2O + beta-nicotinamide D-ribonucleotide <-> beta-nicotinamide D-riboside + phosphate  (intracellular)
   Genes: H681_07710 or H681_10525

16. glycerone phosphate:iminosuccinate alkyltransferase (cyclizing), EC 2.5.1.72
   Iminoaspartate + glycerone phosphate <-> 2 H2O + quinolinate(2-) + phosphate  (intracellular)
   Genes: H681_17755

Genes: H681_10890, H681_06695, H681_17755, H681_04965, H681_07710, H681_10525, H681_03275, H681_22005, H681_05800, H681_16605, H681_00625, H681_00630, H681_00635, H681_16170